One subsystem of Pseudomonas_aeruginosa_F30658_SEED_model (liaochen1988/Source_code_for_Pseudomonas_Metabolomics_Paper), a genome-scale metabolic model of Pseudomonas aeruginosa: 39 reactions and 41 genes.
The model file names no subsystems; reactions are grouped by the subsystem or pathway that their identifiers have in BiGG, VMH, KEGG or MetaCyc, so a group may be only a fragment of its pathway.

1. ATP:CMP phosphotransferase, EC 2.7.4.14, 2.7.4.25
   ATP + CMP + H+ <=> ADP + CDP  (cytosol_0)
   Genes: fig|287.6614.peg.2015

2. 2'-Deoxycytidine diphosphate:oxidized-thioredoxin 2'-oxidoreductase, EC 1.17.4.1
   CDP + trdrd => H2O + dCDP + trdox  (cytosol_0)
   Genes: (fig|287.6614.peg.4600 or fig|287.6614.peg.4599) or fig|287.6614.peg.4598

3. ATP dCDP phosphotransferase, EC 2.7.4.6
   ATP + dCDP <=> ADP + dCTP  (cytosol_0)
   Genes: fig|287.6614.peg.1293

4. dCTP aminohydrolase, EC 3.5.4.13
   H2O + H+ + dCTP => NH3 + dUTP  (cytosol_0)
   Genes: fig|287.6614.peg.1615

5. ATP dUDP phosphotransferase, EC 2.7.4.6
   ATP + dUDP <=> ADP + dUTP  (cytosol_0)
   Genes: fig|287.6614.peg.1293

6. dUTP nucleotidohydrolase, EC 3.6.1.19, 3.6.1.23
   H2O + dUTP => PPi + 2 H+ + dUMP  (cytosol_0)
   Genes: fig|287.6614.peg.6696 or fig|287.6614.peg.3771

7. ATP dUMP phosphotransferase, EC 2.7.4.4, 2.7.4.9
   ATP + H+ + dUMP <=> ADP + dUDP  (cytosol_0)
   Genes: fig|287.6614.peg.1457 or fig|287.6614.peg.6711

8. 5,10-Methylenetetrahydrofolate:dUMP C-methyltransferase, EC 2.1.1.45
   5-10-Methylenetetrahydrofolate + dUMP => dTMP + Dihydrofolate  (cytosol_0)
   Genes: fig|287.6614.peg.372

9. ATP:dTMP phosphotransferase, EC 2.7.4.12, 2.7.4.13, 2.7.4.9
   ATP + H+ + dTMP <=> ADP + dTDP  (cytosol_0)
   Genes: fig|287.6614.peg.2260

10. ATP dTDP phosphotransferase, EC 2.7.4.6
   ATP + dTDP <=> ADP + TTP  (cytosol_0)
   Genes: fig|287.6614.peg.1293

11. ATP dCMP phosphotransferase, EC 2.7.4.14, 2.7.4.25
   ATP + H+ + dCMP <=> ADP + dCDP  (cytosol_0)
   Genes: fig|287.6614.peg.2015

12. NADPH oxidized thioredoxin oxidoreductase, EC 1.6.4.5, 1.8.1.9
   NADPH + H+ + trdox <=> NADP + trdrd  (cytosol_0)
   Genes: fig|287.6614.peg.4933 or fig|287.6614.peg.2798 or fig|287.6614.peg.821

13. 2 Deoxyuridine 5 triphosphate oxydized thioredoxin 2 oxidoreductase, EC 1.17.4.2
   CTP + trdrd => H2O + dCTP + trdox  (cytosol_0)
   Genes: fig|287.6614.peg.3809

14. 2 Deoxyuridine 5 triphosphate oxydized thioredoxin 2 oxidoreductase, EC 1.17.4.2
   UTP + trdrd => H2O + dUTP + trdox  (cytosol_0)
   Genes: fig|287.6614.peg.3809

15. 2 Deoxyuridine 5 diphosphate oxidized thioredoxin 2 oxidoreductase, EC 1.17.4.1
   UDP + trdrd => H2O + dUDP + trdox  (cytosol_0)
   Genes: (fig|287.6614.peg.4599 or fig|287.6614.peg.4600) or fig|287.6614.peg.4598

16. ATP CDP phosphotransferase, EC 2.7.4.6
   ATP + CDP <=> ADP + CTP  (cytosol_0)
   Genes: fig|287.6614.peg.1293

17. UTP:ammonia ligase(ADP-forming), EC 6.3.4.2
   ATP + NH3 + UTP <=> ADP + Phosphate + CTP + 2 H+  (cytosol_0)
   Genes: fig|287.6614.peg.1474 or fig|287.6614.peg.1591

18. CTP aminohydrolase, EC 3.5.4.13
   H2O + CTP + H+ => NH3 + UTP  (cytosol_0)
   Genes: fig|287.6614.peg.1615

19. UTP L glutamine amido ligase ADP forming, EC 6.3.4.2
   H2O + ATP + L-Glutamine + UTP => ADP + Phosphate + L-Glutamate + CTP + 2 H+  (cytosol_0)
   Genes: fig|287.6614.peg.1474 or fig|287.6614.peg.1591

20. ATP UDP phosphotransferase, EC 2.7.4.6
   ATP + UDP <=> ADP + UTP  (cytosol_0)
   Genes: fig|287.6614.peg.1293

21. Cytosine aminohydrolase, EC 3.5.4.1
   H2O + H+ + Cytosine => NH3 + Uracil  (cytosol_0)
   Genes: fig|287.6614.peg.471

22. UMP diphosphate phospho alpha D ribosyltransferase, EC 2.4.2.9
   Uracil + PRPP => PPi + H+ + UMP  (cytosol_0)
   Genes: fig|287.6614.peg.435 and (fig|287.6614.peg.5842 or fig|287.6614.peg.5841)

23. ATP UMP phosphotransferase, EC 2.7.4.14, 2.7.4.22, 2.7.4.4
   ATP + H+ + UMP <=> ADP + UDP  (cytosol_0)
   Genes: fig|287.6614.peg.1457 or fig|287.6614.peg.1425 or fig|287.6614.peg.6711

24. (S)-Dihydroorotate amidohydrolase, EC 3.5.2.3
   H2O + S-Dihydroorotate <=> H+ + N-Carbamoyl-L-aspartate  (cytosol_0)
   Genes: (fig|287.6614.peg.1589 or fig|287.6614.peg.6923 or fig|287.6614.peg.433) or fig|287.6614.peg.6359

25. ITP:cytidine 5'-phosphotransferase, EC 2.7.1.48
   ITP + Cytidine <=> CMP + H+ + IDP  (cytosol_0)
   Genes: fig|287.6614.peg.2015

26. thymidine phosphate deoxy alpha D ribosyltransferase, EC 2.4.2.2, 2.4.2.4
   Phosphate + Thymidine <=> Thymine + deoxyribose-1-phosphate  (cytosol_0)
   Genes: fig|287.6614.peg.5501 or fig|287.6614.peg.2870

27. 5-Methylcytosine aminohydrolase, EC 3.5.4.1
   H2O + H+ + 5-Methylcytosine => NH3 + Thymine  (cytosol_0)
   Genes: fig|287.6614.peg.471

28. P1 P4 bis5 uridyl tetraphosphate uridylohydrolase, EC 3.6.1.17
   H2O + UppppU => UTP + H+ + UMP  (cytosol_0)
   Genes: fig|287.6614.peg.4313 or fig|287.6614.peg.685 or fig|287.6614.peg.1811

29. hydrogen carbonate L glutamine amido ligase ADP forming carbamate phosphorylating, EC 6.3.5.5
   H2O + 2 ATP + L-Glutamine + H2CO3 => 2 ADP + Phosphate + L-Glutamate + 2 H+ + Carbamoylphosphate  (cytosol_0)
   Genes: fig|287.6614.peg.5958 and fig|287.6614.peg.5960

30. Carbamoyl-phosphate:L-aspartate carbamoyltransferase, EC 2.1.3.2
   L-Aspartate + Carbamoylphosphate => Phosphate + H+ + N-Carbamoyl-L-aspartate  (cytosol_0)
   Genes: fig|287.6614.peg.434

31. Deoxycytidine aminohydrolase, EC 3.5.4.14, 3.5.4.5
   H2O + H+ + Deoxycytidine => NH3 + Deoxyuridine  (cytosol_0)
   Genes: fig|287.6614.peg.3949

32. 5,6-Dihydrouracil amidohydrolase, EC 3.5.2.2
   H2O + Hydrouracil => H+ + 3-Ureidopropanoate  (cytosol_0)
   Genes: fig|287.6614.peg.476

33. N-Carbamoyl-beta-alanine amidohydrolase, EC 3.5.1.6
   H2O + 2 H+ + 3-Ureidopropanoate => CO2 + NH3 + beta-Alanine  (cytosol_0)
   Genes: fig|287.6614.peg.480

34. Cytidine aminohydrolase, EC 3.5.4.5
   H2O + H+ + Cytidine => NH3 + Uridine  (cytosol_0)
   Genes: fig|287.6614.peg.3949

35. 5,6-Dihydrothymine amidohydrolase, EC 3.5.2.2
   H2O + Dihydrothymine => H+ + 3-Ureidoisobutyrate  (cytosol_0)
   Genes: fig|287.6614.peg.476

36. 3-Ureidoisobutyrate amidohydrolase, EC 3.5.1.6
   H2O + 2 H+ + 3-Ureidoisobutyrate => CO2 + NH3 + 3-Aminoisobutanoate  (cytosol_0)
   Genes: fig|287.6614.peg.480

37. S dihydroorotate NAD oxidoreductase, EC 1.3.1.14, 1.3.3.2
   NAD + S-Dihydroorotate => Orotate + NADH + H+  (cytosol_0)
   Genes: unknown gene

38. Orotidine 5 phosphate diphosphate phospho alpha D ribosyl transferase, EC 2.4.2.10
   PRPP + Orotate => PPi + H+ + Orotidylic acid  (cytosol_0)
   Genes: fig|287.6614.peg.6706 or fig|287.6614.peg.2063

39. orotidine 5 phosphate carboxy lyase UMP forming, EC 4.1.1.23
   H+ + Orotidylic acid => CO2 + UMP  (cytosol_0)
   Genes: fig|287.6614.peg.2350

Subsystem: Pyrimidine metabolism